Bifidobacterium_longum_subsp__infantis_ATCC_15697_=_JCM_1222_SEED_model (Waschina/gapseqEval): genome-scale metabolic model of Bifidobacterium longum
File GCF_000020425_1.sbml in the GitHub repository Waschina/gapseqEval.

The model has 1020 reactions, 1164 metabolites and 456 genes. Metabolites by compartment: cytosol_0 1026, extracellular_0 138.
The model file names no subsystems; reactions are grouped by the subsystem or pathway that their identifiers have in BiGG, VMH, KEGG or MetaCyc, so a group may be only a fragment of its pathway.

Subsystems (reactions, genes):
- Reactions with no subsystem: 296, 193
- Exchange and demand reactions: 72, 0
- Transport: 71, 29
- Purine metabolism: 43, 38
- Pyrimidine metabolism: 32, 29
- Glycine, serine and threonine metabolism: 23, 26
- Arginine and proline metabolism: 19, 14
- Glycolysis / Gluconeogenesis: 17, 17
- Phenylalanine, tyrosine and tryptophan biosynthesis: 17, 14
- Porphyrin and chlorophyll metabolism: 16, 2
- Lipopolysaccharide biosynthesis: 16, 1
- Histidine metabolism: 14, 15
- Terpenoid backbone biosynthesis: 14, 6
- Nicotinate and nicotinamide metabolism: 14, 12
- Cysteine and methionine metabolism: 14, 13
- Folate biosynthesis: 13, 9
- Alanine, aspartate and glutamate metabolism: 13, 19
- Pentose and glucuronate interconversions: 12, 11
- Galactose metabolism: 12, 14
- Starch and sucrose metabolism: 11, 11
- Amino sugar and nucleotide sugar metabolism: 11, 12
- Ubiquinone and other terpenoid-quinone biosynthesis: 11, 6
- Pentose phosphate pathway: 11, 13
- Pantothenate and CoA biosynthesis: 10, 6
- Propanoate metabolism: 9, 9
- One carbon pool by folate: 9, 6
- Riboflavin metabolism: 8, 5
- Valine, leucine and isoleucine biosynthesis: 8, 6
- Peptidoglycan biosynthesis: 7, 6
- Glycerophospholipid metabolism: 7, 6
- Vitamin B6 metabolism: 7, 5
- Thiamine metabolism: 7, 6
- Lysine biosynthesis: 7, 4
- Naphthalene degradation: 7, 2
- Citrate cycle (TCA cycle): 6, 6
- Anthocyanin biosynthesis: 6, 1
- Streptomycin biosynthesis: 6, 3
- Tryptophan metabolism: 5, 3
- Fructose and mannose metabolism: 5, 7
- Inositol phosphate metabolism: 5, 3
- Sphingolipid metabolism: 4, 8
- Retinol metabolism: 4, 2
- D-Glutamine and D-glutamate metabolism: 4, 3
- Pyruvate metabolism: 4, 7
- beta-Alanine metabolism: 3, 3
- Ascorbate and aldarate metabolism: 3, 3
- Taurine and hypotaurine metabolism: 3, 3
- Phenylalanine metabolism: 3, 5
- Geraniol degradation: 3, 1
- Steroid biosynthesis: 3, 1
- Carbon fixation in photosynthetic organisms: 3, 3
- Valine, leucine and isoleucine degradation: 3, 1
- Isoquinoline alkaloid biosynthesis: 3, 1
- Drug metabolism - cytochrome P450: 3, 1
- Glutathione metabolism: 3, 3
- Tyrosine metabolism: 3, 3
- Limonene and pinene degradation: 2, 1
- Carbon fixation pathways in prokaryotes: 2, 3
- Primary bile acid biosynthesis: 2, 2
- Ether lipid metabolism: 2, 1
- superpathway of chorismate metabolism: 2, 1
- Polycyclic aromatic hydrocarbon degradation: 2, 1
- Lysine degradation: 2, 2
- Chloroalkane and chloroalkene degradation: 2, 1
- Butanoate metabolism: 2, 5
- sophoraflavanone G biosynthesis: 2, 2
- D-Alanine metabolism: 2, 1
- Fatty acid biosynthesis: 2, 4
- Carotenoid biosynthesis: 2, 1
- Glyoxylate and dicarboxylate metabolism: 2, 2
- Zeatin biosynthesis: 2, 1
- long-chain fatty acid activation: 2, 4
- Glycerolipid metabolism: 2, 2
- Drug metabolism - other enzymes: 2, 2
- Lipid A-core biosynthesis (E. coli K-12): 2, 0
- methylglyoxal degradation VI: 1, 1
- S-adenosyl-L-methionine cycle I: 1, 1
- superpathway of purines degradation in plants: 1, 1
- (aminomethyl)phosphonate degradation: 1, 1
- kievitone detoxification: 1, 1
- Phosphonate and phosphinate metabolism: 1, 1
- pyruvate fermentation to opines: 1, 1
- L-proline biosynthesis II (from arginine): 1, 1
- fructan biosynthesis: 1, 1
- glycerol degradation I: 1, 1
- citrate lyase activation: 1, 1
- Clavulanic acid biosynthesis: 1, 1
- Lipoic acid metabolism: 1, 1
- succinoglycan biosynthesis: 1, 1
- Methane metabolism: 1, 1
- Flavone and flavonol biosynthesis: 1, 1
- Fatty Acid Degradation: 1, 1
- heterolactic fermentation: 1, 2
- superpathway of phospholipid biosynthesis II (plants): 1, 1
- ATP biosynthesis: 1, 5
- Caprolactam degradation: 1, 1
- dibenzothiophene desulfurization: 1, 1
- lactose degradation II: 1, 5
- Cyanoamino acid metabolism: 1, 1
- aerobic respiration I (cytochrome c): 1, 2
- Metabolism of xenobiotics by cytochrome P450: 1, 1
- L-lysine biosynthesis V: 1, 1
- Sesquiterpenoid and triterpenoid biosynthesis: 1, 1
- Atrazine degradation: 1, 3
- Aminobenzoate degradation: 1, 1
- Glycosphingolipid biosynthesis - ganglio series: 1, 5
- pentose phosphate pathway (oxidative branch) I: 1, 1
- superpathway of pentose and pentitol degradation: 1, 1
- L-isoleucine degradation I: 1, 0
- superpathway of ergosterol biosynthesis I: 1, 0
- trehalose biosynthesis I: 1, 0
- D-arabinose degradation II: 1, 0
- L-leucine degradation I: 1, 0
- superpathway of branched chain amino acid biosynthesis: 1, 0

Biomass reaction GramNegativeBiomass auto biomass: 40.1102 ATP + 0.0250106 Bactoprenyl diphosphate + 0.010648 Isoheptadecanoylcardiolipin (B. subtilis) + 0.200831 L-Aspartate + 0.00309647 Co2+ + 0.00309647 Riboflavin + 0.00309647 Mg + 0.00309647 TPP + 0.00309647 Tetrahydrofolate + 0.135407 GTP + Protein biosynthesis + 0.0128473 TTP + 0.00309647 Spermidine + DNA replication + 0.0191908 dCTP + 0.010648 Dianteisoheptadecanoylphosphatidylethanolamine + 0.127801 L-Methionine + 0.00309647 Cl- + 0.00309647 ACP + 0.352233 L-Valine + 0.00309647 S-Adenosyl-L-methionine + 0.0250106 Peptidoglycan polymer (n subunits) + 0.200831 L-Asparagine + 0.0761465 L-Cysteine + 0.00309647 Heme + 0.010648 Dianteisoheptadecanoylphosphatidylglycerol + 0.00309647 Cu2+ + 0.246697 L-Arginine + 0.00309647 Ubiquinone-8 + 0.010648 Anteisoheptadecanoylcardiolipin (B. subtilis) + 0.179456 L-Serine + 0.00309647 5-Methyltetrahydrofolate + 0.0792636 L-Histidine + RNA transcription + 0.00309647 NADP + 0.0250106 core oligosaccharide lipid A + 0.00309647 10-Formyltetrahydrofolate + 0.010648 Stearoylcardiolipin (B. subtilis) + 0.0908319 UTP + 0.00309647 CoA + 0.50987 Glycine + 0.184355 L-Proline + 0.00309647 fe3 + 0.00309647 Pyridoxal phosphate + 0.00309647 Putrescine + 0.375389 L-Leucine + 0.00309647 Ca2+ + 0.211073 L-Threonine + 0.00309647 Fe2+ + 0.010648 phosphatidylethanolamine dioctadecanoyl + 0.00309647 GSH + 0.241799 L-Isoleucine + 0.00309647 K+ + 0.00309647 Menaquinone 8 + 0.00309647 FAD + 0.00309647 2-Demethylmenaquinone 8 + 0.0128473 dATP + 0.154519 L-Phenylalanine + 0.00309647 Mn2+ + 0.00309647 Zn2+ + 0.0191908 dGTP + 0.00309647 Siroheme + 0.120677 L-Tyrosine + 0.010648 Diisoheptadecanoylphosphatidylethanolamine + 0.00309647 Calomide + 0.285438 L-Lysine + 0.219088 L-Glutamine + 0.219088 L-Glutamate + 0.0841036 CTP + 0.00309647 NAD + 0.010648 Phosphatidylglycerol dioctadecanoyl + 35.5403 H2O + 0.00309647 Sulfate + 0.427934 L-Alanine + 0.010648 Diisoheptadecanoylphosphatidylglycerol + 0.0472019 L-Tryptophan => 39.9969 Phosphate + 0.00309647 apo-ACP + 0.484594 PPi + 40 ADP + Biomass + 0.00309647 Dimethylbenzimidazole + 0.0250106 Peptidoglycan polymer (n-1 subunits) + 0.00309647 Cobinamide + 40 H+